One subsystem of Lactobacillus delbrueckii strain Lacto_22L (Tjmoutinho/Lactobacillus), a genome-scale metabolic model of Lactobacillus delbrueckii: 4 reactions and 3 genes.
The model file names no subsystems; reactions are grouped by the subsystem or pathway that their identifiers have in BiGG, VMH, KEGG or MetaCyc, so a group may be only a fragment of its pathway.

1. rxn04779, EC 3.5.4.-
   H2O + H+ + Cyromazine <=> NH3 + N-Cyclopropylammeline  (cytosol)
   Genes: 1584_._14_._peg_._1116

2. rxn04780, EC 3.5.4.-
   H2O + H+ + N-Cyclopropylammeline <=> NH3 + N-Cyclopropylammelide  (cytosol)
   Genes: 1584_._14_._peg_._1116

3. rxn04781, EC 3.5.4.-
   H2O + H+ + N-Cyclopropylammelide <=> Cyanuric acid + Cyclopropylamine  (cytosol)
   Genes: 1584_._14_._peg_._1116

4. biuret amidohydrolase, EC 3.5.1.84
   H2O + Biuret <=> NH3 + Allophanate  (cytosol)
   Genes: 1584_._14_._peg_._1530 or 1584_._14_._peg_._1897

Subsystem: Atrazine degradation